Organism: Homo sapiens
Category: Metabolic

Description:
A triglyceride (TG, triacylglycerol, TAG, or triacylglyceride) is an ester derived from glycerol and three fatty acids. Triglycerides are the main constituents of body fat in humans and other animals, as well as vegetable fat. They are also present in the blood to enable the bidirectional transference of adipose fat and blood glucose from the liver, and are a major component of human skin oils. (Wikipedia) De novo biosynthesis of triglycerides is also known as the phosphatidic acid pathway, and it is mainly associated with the liver and adipose tissue. All membrane-localized enzymes are coloured dark green in the image. First, dihydroxyacetone phosphate (or glycerone phosphate) from glycolysis is used by the cytosolic enzyme glycerol-3-phosphate dehydrogenase [NAD(+)] to synthesize sn-glycerol 3-phosphate. Second, the mitochondrial outer membrane enzyme glycerol-3-phosphate acyltransferase esterifies an acyl-group to the sn-1 position of sn-glycerol 3-phosphate to form 1-acyl-sn-glycerol 3-phosphate (lysophosphatidic acid or LPA). The next three steps are localized to the endoplasmic reticulum membrane. The enzyme 1-acyl-sn-glycerol-3-phosphate acyltransferase converts LPA into phosphatidic acid (1,2-diacyl-sn-glycerol 3-phosphate) by esterifying an acyl-group to the sn-2 position of the glycerol backbone. Next, magnesium-dependent phosphatidate phosphatase catalyzes the conversion of phosphatidic acid into diacylglycerol. Last, the enzyme diacylglycerol O-acyltransferase synthesizes triacylglycerol from diacylglycerol and a fatty acyl-CoA.

Steps:
1. NADH + Dihydroxyacetone phosphate + Hydrogen Ion => NAD + Glycerol 3-phosphate; catalyst: Glycerol-3-phosphate dehydrogenase [NAD(+)], cytoplasmic (GPD1)
2. Decanoyl-CoA + Glycerol 3-phosphate => Coenzyme A + LPA(10:0/0:0); catalyst: Glycerol-3-phosphate acyltransferase 1, mitochondrial (GPAM)
3. Anteisopentadecanoyl-CoA + LPA(10:0/0:0) => Coenzyme A + PA(10:0/a-15:0); catalyst: 1-acyl-sn-glycerol-3-phosphate acyltransferase alpha (AGPAT1)
4. Water + PA(10:0/a-15:0) => DG(10:0/a-15:0/0:0) + Phosphate; catalyst: Phosphatidate phosphatase LPIN1 (LPIN1)
5. DG(10:0/a-15:0/0:0) + Pentadecanoyl-CoA => TG(10:0/a-15:0/15:0) + Coenzyme A; catalyst: Diacylglycerol O-acyltransferase 1 (DGAT1)

Linked pathways:
Glycolysis via Dihydroxyacetone phosphate

Proteins:
Glycerol-3-phosphate acyltransferase 1, mitochondrial (GPAM, Q9HCL2); Glycerol-3-phosphate dehydrogenase [NAD(+)], cytoplasmic (GPD1, P21695); 1-acyl-sn-glycerol-3-phosphate acyltransferase alpha (AGPAT1, Q99943); Diacylglycerol O-acyltransferase 1 (DGAT1, O75907); Phosphatidate phosphatase LPIN1 (LPIN1, Q14693)

Metabolites:
Anteisopentadecanoyl-CoA; Coenzyme A; DG(10:0/a-15:0/0:0); Decanoyl-CoA; Dihydroxyacetone phosphate; Glycerol 3-phosphate; Hydrogen Ion; LPA(10:0/0:0); NAD; NADH; PA(10:0/a-15:0); Pentadecanoyl-CoA; Phosphate; TG(10:0/a-15:0/15:0); Water

References:
PMID 18238778, PMID 21873652, PMID 16214399, PMID 8944226, PMID 24549054, PMID 7772607, PMID 14702039, PMID 17974005

Pathway: De Novo Triacylglycerol Biosynthesis TG(10:0/a-15:0/15:0) (SMP0031954, PW032853)